Ubiquinone and other terpenoid-quinone biosynthesis in Escherichia coli F11
Subsystem of AGORA2 Escherichia coli F11, a genome-scale metabolic model of Escherichia coli F11, version 2.01. It holds 28 reactions and 22 genes.

1. oxidoreductase (2OMMBOX), EC 1.14.13.-
   2-Octaprenyl-3-methyl-6-methoxy-1,4-benzoquinone + Nicotinamide adenine dinucleotide phosphate - reduced + O2 → Water + Nicotinamide adenine dinucleotide phosphate + 2-Octaprenyl-3-methyl-5-hydroxy-6-methoxy-1,4-benzoquinone  (cytosol)
   Genes: WP_000184559.1 or ECF11_RS21610

2. 3-demethylubiquinone-9 3-o-methyltransferase (DMQMT2), EC 2.1.1.64
   S-Adenosyl-L-methionine + 2-Octaprenyl-3-methyl-5-hydroxy-6-methoxy-1,4-benzoquinone ⇌ S-Adenosyl-L-homocysteine + Ubiquinone-8  (cytosol)
   Genes: ECF11_RS01530 or ECF11_RS25780

3. S-adenosylmethione,2-demthylmenaquinone methyltransferase (menaquinone 7) (AMMQT72)
   S-Adenosyl-L-homocysteine + Menaquinol 7 + Nicotinamide adenine dinucleotide phosphate → 2-Demethylmenaquinone 7 + S-Adenosyl-L-methionine + Nicotinamide adenine dinucleotide phosphate - reduced  (cytosol)

4. 1,4-dihydroxy-2-naphthoate polyprenyltransferase (DHNAOT7), EC 2.5.1.74
   2-Demethylmenaquinone 7 + Carbon dioxide + Nicotinamide adenine dinucleotide - reduced + Diphosphate → 1,4-Dihydroxy-2-naphthoate + all-trans-Heptaprenyl diphosphate + Nicotinamide adenine dinucleotide  (cytosol)

5. 1,4-dihydroxy-2-naphthoate octaprenyltransferase (DHNAOT)
   1,4-Dihydroxy-2-naphthoate + all-trans-Octaprenyl diphosphate → 2-Demethylmenaquinone 8 + Carbon dioxide + proton + Diphosphate  (cytosol)

6. S-adenosylmethione:2-demthylmenaquinone methyltransferase (menaquinone 8) (AMMQT8r)
   2-Demethylmenaquinone 8 + S-Adenosyl-L-methionine ⇌ S-Adenosyl-L-homocysteine + proton + Menaquinone 8  (cytosol)

7. 1,4-dihydroxy-2-naphthoate octaprenyltransferase (DHNAOT4), EC 2.5.1.74
   1,4-Dihydroxy-2-naphthoate + proton + all-trans-Octaprenyl diphosphate → 2-Demethylmenaquinol 8 + Carbon dioxide + Diphosphate  (cytosol)

8. S-adenosylmethione:2-demthylmenaquinole methyltransferase (menaquinone 8) (AMMQLT8), EC 2.1.1.163
   2-Demethylmenaquinol 8 + S-Adenosyl-L-methionine → S-Adenosyl-L-homocysteine + proton + Menaquinol 8  (cytosol)

9. 3-Dimethylubiquinonol 3-methyltransferase (DMQMT), EC 2.1.1.64
   2-Octaprenyl-3-methyl-5-hydroxy-6-methoxy-1,4-benzoquinol + S-Adenosyl-L-methionine → S-Adenosyl-L-homocysteine + proton + Ubiquinol-8  (cytosol)

10. 2-octaprenyl-6-hydroxyphenol methylase (OHPHM), EC 2.1.1.222, 2.1.1.64
   2-Octaprenyl-6-hydroxyphenol + S-Adenosyl-L-methionine → 2-Octaprenyl-6-methoxyphenol + S-Adenosyl-L-homocysteine + proton  (cytosol)
   Genes: ECF11_RS25780 or ECF11_RS01530

11. 2-octaprenyl-6-methoxyphenol hydroxylase (2OMPHH), EC 1.14.13.-
   2-Octaprenyl-6-methoxyphenol + O2 → 2-Octaprenyl-6-methoxy-1,4-benzoquinone + Water  (cytosol)
   Genes: ECF11_RS17715

12. 2-octaprenyl-6-methoxyphenol hydroxylase (anaerobic) (OMPHHX3), EC 1.14.13.-
   2-Octaprenyl-6-methoxyphenol + 2 ATP + 3 Water + Nicotinamide adenine dinucleotide → 2-Octaprenyl-6-methoxy-1,4-benzoquinol + 2 ADP + 3 proton + Nicotinamide adenine dinucleotide - reduced + 2 hydrogenphosphate  (cytosol)

13. 2-Octaprenyl-6-methoxy-benzoquinol methylase (OMBZLM), EC 2.1.1.201
   2-Octaprenyl-6-methoxy-1,4-benzoquinol + S-Adenosyl-L-methionine → 2-Octaprenyl-3-methyl-6-methoxy- 1,4-benzoquinol + S-Adenosyl-L-homocysteine + proton  (cytosol)

14. 2-Octaprenyl-3-methyl-6-methoxy-1,4-benzoquinol hydroxylase (anaerobic) (OMMBLHX3), EC 1.14.13.-
   2-Octaprenyl-3-methyl-6-methoxy- 1,4-benzoquinol + 2 ATP + 3 Water + Nicotinamide adenine dinucleotide → 2-Octaprenyl-3-methyl-5-hydroxy-6-methoxy-1,4-benzoquinol + 2 ADP + 3 proton + Nicotinamide adenine dinucleotide - reduced + 2 hydrogenphosphate  (cytosol)

15. Chorismate pyruvate lyase (CHRPL), EC 4.1.3.40
   chorismate → 4-hydroxybenzoate + Pyruvate  (cytosol)
   Genes: (WP_000019227.1 or ECF11_RS10805) or WP_071525864.1

16. Hydroxybenzoate octaprenyltransferase (HBZOPT), EC 2.5.1.39
   4-hydroxybenzoate + all-trans-Octaprenyl diphosphate → 3-Octaprenyl-4-hydroxybenzoate + Diphosphate  (cytosol)
   Genes: ECF11_RS10810

17. Octaprenyl-hydroxybenzoate decarboxylase (OPHBDC), EC 4.1.1.-
   3-Octaprenyl-4-hydroxybenzoate + proton → 2-Octaprenylphenol + Carbon dioxide  (cytosol)
   Genes: ECF11_RS21260 or ECF11_RS01925

18. R04987 (NOPHMO), EC 1.14.13.-
   2-Octaprenylphenol + proton + Nicotinamide adenine dinucleotide phosphate - reduced + O2 → 2-Octaprenyl-6-hydroxyphenol + Water + Nicotinamide adenine dinucleotide phosphate  (cytosol)
   Genes: ECF11_RS21290

19. 2-Octaprenylphenol hydroxylase (anaerobic) (OPHHX3)
   2-Octaprenylphenol + 2 ATP + 3 Water + Nicotinamide adenine dinucleotide → 2-Octaprenyl-6-hydroxyphenol + 2 ADP + 3 proton + Nicotinamide adenine dinucleotide - reduced + 2 hydrogenphosphate  (cytosol)

20. 2 succinyl 6 hydroxy 2 4 cyclohexadiene 1 carboxylate synthase (2S6HCC), EC 4.2.99.20, 2.2.1.9
   2-Oxoglutarate + proton + Isochorismate ⇌ 2-Succinyl-6-hydroxy-2,4-cyclohexadiene-1-carboxylate + Carbon dioxide + Pyruvate  (cytosol)

21. O-succinylbenzoate-CoA synthase (SUCBZS), EC 4.2.1.-
   2-Succinyl-6-hydroxy-2,4-cyclohexadiene-1-carboxylate → Water + o-Succinylbenzoate  (cytosol)
   Genes: ECF11_RS01690 or WP_001255594.1

22. o-succinylbenzoate-CoA ligase (SUCBZL), EC 6.2.1.26
   ATP + Coenzyme A + o-Succinylbenzoate → AMP + Diphosphate + O-Succinylbenzoyl-CoA  (cytosol)
   Genes: ECF11_RS01685

23. 1,4-dihydroxy-2-naphthoyl-CoA synthase (DHNAS)
   proton + O-Succinylbenzoyl-CoA → 1,4-Dihydroxy-2-naphthoyl-CoA + Water  (cytosol)
   Genes: ECF11_RS01695

24. 1,4-dihydroxy-2-naphthoyl-CoA hydrolase (NCOAH)
   1,4-Dihydroxy-2-naphthoyl-CoA + Water → Coenzyme A + 1,4-Dihydroxy-2-naphthoate + proton  (cytosol)

25. naphthoate synthase (NPHS), EC 4.1.3.36
   O-Succinylbenzoyl-CoA → Coenzyme A + 1,4-Dihydroxy-2-naphthoate  (cytosol)
   Genes: ECF11_RS01695

26. isochorismate synthase (ICHORS), EC 5.4.99.6
   chorismate ⇌ Isochorismate  (cytosol)
   Genes: ECF11_RS01710 or ECF11_RS12755 or (ECF11_RS01710 or WP_001298341.1) or (ECF11_RS01710 or WP_001298341.1)

27. 2-succinyl-5-enolpyruvyl-6-hydroxy-3-cyclohexene-1-carboxylic-acid synthase (SEPHCHS), EC 2.2.1.9
   2-Oxoglutarate + proton + Isochorismate → 2-Succinyl-5-enolpyruvyl-6-hydroxy-3-cyclohexene-1-carboxylate + Carbon dioxide  (cytosol)
   Genes: ECF11_RS01705

28. 2-succinyl-6-hydroxy-2,4-cyclohexadiene-1-carboxylate synthase (SHCHCS3), EC 4.2.99.20
   2-Succinyl-5-enolpyruvyl-6-hydroxy-3-cyclohexene-1-carboxylate → 2-Succinyl-6-hydroxy-2,4-cyclohexadiene-1-carboxylate + Pyruvate  (cytosol)
   Genes: WP_000600525.1 or ECF11_RS01700